Reactions with no subsystem in Acinetobacter pittii TG6411 (part 3 of 3)
Subsystem of Acinetobacter_pittii_TG6411_SEED_model (opencobra/COBRA.papers), a genome-scale metabolic model of Acinetobacter pittii TG6411. It holds 468 reactions and 458 genes.

- NADH + H+ + 4-methyl-trans-hex-2-enoyl-ACP -> NAD + 4-methyl-hexanoyl-ACP in the cytosol_0. 4-methyl-trans-hex-2-enoyl-ACP:NAD+ oxidoreductase (A-specific) (EC 1.3.1.0), encoded by B801_RS0103810.
- NAD + (S,S)-2,3-Butanediol <-> NADH + H+ + (S)-Acetoin in the cytosol_0. (S,S)-Butane-2,3-diol:NAD+ oxidoreductase, encoded by B801_RS0110140 or B801_RS0110135.
- -> DNA replication in the cytosol_0. DNA replication, encoded by unknown gene and (B801_RS0104730 or B801_RS0109115) and B801_RS0111025 and unknown gene and B801_RS0103430 and B801_RS0109560 and B801_RS0112880 and unknown gene and B801_RS0112220 and B801_RS0114975 and B801_RS0112225 and B801_RS0111020 and B801_RS0103830 and (WP_017399674.1 or B801_RS0111035) and unknown gene and B801_RS0112165 and B801_RS0103065 and B801_RS0112155 and B801_RS0113190 and unknown gene and (WP_017399805.1 or B801_RS0112355) and B801_RS0112510 and (B801_RS0107060 or WP_017399225.1).
- ATP + Guanidinoethyl methyl phosphate <-> ADP + H+ + N'-Phosphoguanidinoethyl methyl phosphate in the cytosol_0. ATP:guanidinoethyyl-methyl-phosphate phosphotransferase (EC 2.7.3.7), encoded by B801_RS0102320.
- H2O + ATP + GTP + Sulfate <-> Phosphate + PPi + GDP + H+ + APS in the cytosol_0. Sulfate adenyltransferase, encoded by B801_RS0102260 and B801_RS0102265.
- APS + trdrd -> AMP + H+ + Sulfite + trdox in the cytosol_0. AMP sulfite thioredoxin disulfide oxidoreductaseadenosine 5 phosphosulfate forming (EC 1.8.4.10), encoded by B801_RS0115945 and B801_RS0115945.
- H2O + trdox + Peptide-L-methionine <-> trdrd + Peptide-L-methionine (R)-S-oxide in the cytosol_0. peptide-methionine:thioredoxin-disulfide S-oxidoreductase (EC 1.8.4.12), encoded by B801_RS0113170.
- H2S2O3 + O-Acetyl-L-serine + trdrd -> Acetate + H+ + Sulfite + L-Cysteine + trdox in the cytosol_0. O3 acetyl L serine thiosulfate 2 amino 2 carboxyethyltransferase reducing L cysteine forming (EC 2.5.1.47, 2.5.1.49), encoded by B801_RS0104890 or B801_RS0114885.
- H2O + N-Acetylphenylethylamine <-> Acetate + Phenethylamine in the cytosol_0. (S)-N-acetylphenylethylamine:H2O hydrolase (EC 3.5.1.85), encoded by WP_017400040.1.
- H2O + 4-Methylumbelliferyl acetate <-> Acetate + H+ + Hymecromone in the cytosol_0. 4-Methylumbelliferyl-acetate acylhydrolase (EC 3.1.1.56), encoded by WP_017400385.1.
- H2O2 + trdrd -> 2 H2O + trdox in the cytosol_0. hydrogen peroxide reductase (thioredoxin) (EC 1.11.1.-), encoded by B801_RS0113505 or B801_RS0116755.
- Succinylbenzoyl-CoA -> CoA + 1-4-Dihydroxy-2-naphthoate in the cytosol_0. O-Succinylbenzoyl-CoA 1,4-dihydroxy-2-naphthoate-lyase (EC 4.1.3.36), encoded by B801_RS0106415 or WP_017399126.1.
- 24 UDP-glucose + Isopentadecanoyllipoteichoic acid (n=24), linked, unsubstituted <-> 24 UDP + Isopentadecanoyllipoteichoic acid (n=24), linked, glucose substituted in the cytosol_0. isopentadecanoyl-lipoteichoic acid synthesis (n=24), linked, glucose substituted (EC 2.4.1.52), encoded by B801_RS0116630 or B801_RS0110810.
- N-Acyl-D-mannosamine 6-phosphate <-> N-Acyl-D-glucosamine 6-phosphate in the cytosol_0. N-Acyl-D-glucosamine 6-phosphate 2-epimerase (EC 5.1.3.9), encoded by B801_RS0116380.
- N-Acyl-D-glucosamine <-> N-Acyl-D-mannosamine in the cytosol_0. N-Acyl-D-glucosamine 2-epimerase (EC 5.1.3.8), encoded by B801_RS0106010.
- H2O + Deoxylimonate <-> H+ + Deoxylimononic acid D-ring-lactone in the cytosol_0. Deoxylimonate A-ring-lactonohydrolase (EC 3.1.1.46), encoded by B801_RS0101785 or WP_002115207.1 or B801_RS0100250 or B801_RS0104790 or B801_RS0101580.
- H2O + Methylenediurea <-> NH3 + N-(Carboxyaminomethyl)urea in the cytosol_0. Methylenediurea aminohydrolase (EC 3.5.3.21), encoded by WP_017399859.1 or B801_RS0112870.
- 2 H+ + N-(Carboxyaminomethyl)urea <-> CO2 + N-(Aminomethyl)urea in the cytosol_0. N-(Carboxyaminomethyl)urea aminohydrolase (EC 3.5.3.21), encoded by WP_017399859.1 or B801_RS0112870.
- FADH2 + Ubiquinone-8 -> FAD + H+ + Ubiquinol-8 in the cytosol_0. succinate dehyrdogenase, encoded by (B801_RS0115550 and (B801_RS0115555 or WP_002116225.1)) or B801_RS0115565 or B801_RS0115560.
- CMP-N-acetylneuraminate + GT1a <-> CMP + H+ + GQ1 in the cytosol_0. rxn03463 (EC 2.4.99.8), encoded by B801_RS0115855.
- ATP + Nucleoside phosphate <-> ADP + NDP in the cytosol_0. ATP:nucleoside-phosphate phosphotransferase (EC 2.7.4.4), encoded by WP_002116973.1 or B801_RS0118655.
- ATP + Formate + Dihydrofolate <-> ADP + Phosphate + 10-Formyldihydrofolate in the cytosol_0. Formate:dihydrofolate ligase (ADP-forming) (EC 6.3.4.17), encoded by WP_002118843.1.
- ATP + H+ + Isobutyrate <-> ADP + 2-Methylpropionyl phosphate in the cytosol_0. ATP:branched-chain-fatty-acid 1-phosphotransferase (EC 2.7.2.14), encoded by WP_002115333.1.
- ATP + NH3 + Diphthine <-> ADP + Phosphate + H+ + Diphthamide in the cytosol_0. Diphthine:ammonia ligase (ADP-forming) (EC 6.3.1.14, 6.3.2.22), encoded by WP_005803179.1.
- ADP + Glucose-1-phosphate <-> Phosphate + ADPglucose in the cytosol_0. ADP:alpha-D-aldose-1-phosphate adenylyltransferase (EC 2.7.7.36), encoded by WP_002117513.1.
- Ubiquinone-8 + tricarballylate <-> cis-Aconitate + Ubiquinol-8 in the cytosol_0. Tricarballylate oxidase, encoded by B801_RS0114345 and B801_RS0114340.
- Peptidylproline (omega=180) <-> Peptidylproline (omega=0) in the cytosol_0. Peptidylproline cis-trans-isomerase (EC 5.2.1.8), encoded by WP_014208021.1 or WP_017399527.1 or WP_002117532.1 or WP_017399492.1.
- NADP + Thiomorpholine 3-carboxylate <-> NADPH + H+ + 3,4-Dehydrothiomorpholine-3-carboxylate in the cytosol_0. thiomorpholine-3-carboxylate:NADP+ 5,6-oxidoreductase (EC 1.5.1.25), encoded by WP_005066848.1 or WP_017400188.1 or WP_017400137.1 or B801_RS0112610.
- NAD + Thiomorpholine 3-carboxylate <-> NADH + H+ + 3,4-Dehydrothiomorpholine-3-carboxylate in the cytosol_0. thiomorpholine-3-carboxylate:NAD+ 5,6-oxidoreductase (EC 1.5.1.25), encoded by WP_005066848.1 or WP_017400188.1 or WP_017400137.1 or B801_RS0112610.
- O2 + FMNH2 + Sulfoacetate -> H2O + Glyoxalate + FMN + H+ + Sulfite in the cytosol_0. FMNH2-dependent monooxygenase (sulfoacetate), encoded by B801_RS0116845 or WP_005071784.1.
- H2O + NAD + Glyoxalate <-> NADH + 2 H+ + Oxalate in the cytosol_0. aldehyde dehydrogenase (glyoxylate, NAD), encoded by B801_RS0117775 or B801_RS0100260 or B801_RS0106855 or WP_004791594.1 or WP_017399291.1 or WP_017399051.1 or WP_017398807.1 or B801_RS0108680 or B801_RS0105870 or B801_RS0107725.
- NADH + H+ + 2-C-methyl-D-erythritol2-4-cyclodiphosphate -> H2O + NAD + 1-Hydroxy-2-methyl-2-butenyl 4-diphosphate in the cytosol_0. 2C methyl D erythritol 2 4 cyclodiphosphate dehydratase, encoded by B801_RS0103750.
- CMP-N-acetylneuraminate + GD1a <-> CMP + H+ + GT1b in the cytosol_0. rxn03185 (EC 2.4.99.8), encoded by B801_RS0115855.
- NAD + (R)-Mandelate <-> NADH + H+ + Benzoylformate in the cytosol_0. rxn02687 (EC 1.1.1.379, 1.2.1.-), encoded by WP_016142294.1 or B801_RS0103375.
- Acetyl-CoA + Neu5Ac <-> CoA + N-Acetyl-4-O-acetylneuraminate in the cytosol_0. Acetyl-CoA:N-acetylneuraminate 4-O-acetyltransferase (EC 2.3.1.44), encoded by WP_017399510.1.
- NADH + 2 H+ + Riboflavin <-> NAD + Reduced riboflavin in the cytosol_0. reduced riboflavin NAD plus oxidoreductase (EC 1.5.1.30, 1.5.1.41), encoded by B801_RS0110690.
- NAD + TTP <-> NADP + H+ + dTDP in the cytosol_0. NAD kinase (dTTP) (EC 2.7.1.23), encoded by B801_RS0101450.
- H2O + gly-pro-L -> Glycine + L-Proline in the cytosol_0. methionyl aminopeptidase, encoded by (B801_RS0117350 or WP_002118165.1 or B801_RS0101670) or B801_RS0115255 or (B801_RS0100215 or B801_RS0101820) or B801_RS0101400.
- ATP + CoA + fa4 -> PPi + AMP + fa4coa in the cytosol_0. FACOAL150(anteiso) (EC 6.2.1.3), encoded by B801_RS0114980 or B801_RS0106385 or B801_RS0103225 or WP_002121274.1 or B801_RS0111575 or B801_RS0111590.
- L-Lactate + Ubiquinone-8 -> Pyruvate + Ubiquinol-8 in the cytosol_0. lactate oxidation (EC 1.1.2.3), encoded by B801_RS0117075.
- H2O + H+ + Biuret <-> CO2 + NH3 + Urea in the cytosol_0. Biuret amidohydrolase (EC 3.5.1.84), encoded by B801_RS0111330 or WP_017399055.1 or WP_002114101.1 or B801_RS0105890.
- D-Ribose <-> D-Ribulose in the cytosol_0. D ribose aldose ketose isomerase (EC 5.3.1.20), encoded by B801_RS0116500.
- ATP + H2CO3 + AIR -> ADP + Phosphate + H+ + 5'-Phosphoribosyl-4-carboxy-5-aminoimidazole in the cytosol_0. NCAIR synthetase and NCAIR mutase, encoded by B801_RS0110915 and B801_RS0110910.
- O2 + FMNH2 + hexanesulfonate -> H2O + FMN + H+ + Sulfite + hexanal in the cytosol_0. FMN-dependent monooxygenase (hexanesulfonate), encoded by B801_RS0116845 or WP_005071784.1.
- NADH + H+ + 14-methyl-trans-pentadec-2-enoyl-ACP -> NAD + 14-methyl-pentadecanoyl-ACP in the cytosol_0. 14-methyl-trans-pentadec-2-enoyl-ACP:NAD+ oxidoreductase (A-specific) (EC 1.3.1.0), encoded by B801_RS0103810.
- H+ + 3-Hydroxyanthranilate <-> CO2 + o-Aminophenol in the cytosol_0. rxn01931 (EC 4.1.1.-), encoded by WP_017398560.1.
- H2O + AIR <-> 0.5 O2 + Phosphate + H+ + Glycolaldehyde + Toxopyrimidine in the cytosol_0. 4-amino-5-hydroxymethyl-2-methylpyrimidine synthetase, encoded by B801_RS0115365.
- H+ + 4-Hydroxy-L-threonine <-> CO2 + 3-Aminopropane-1,2-diol in the cytosol_0. rxn03447 (EC 4.1.1.-), encoded by WP_017398560.1.
- ATP + NH3 + Undecaprenyl-diphospho-N-acetylmuramoyl-(N-acetylglucosamine)-L-alanyl-D-glutamyl-L-lysyl-D-alanyl-D-alanine -> ADP + Phosphate + H+ + Undecaprenyl-diphospho-N-acetylmuramoyl-(N-acetylglucosamine)-L-alanyl-D-glutaminyl-L-lysyl-D-alanyl-D-alanine in the cytosol_0. Undecaprenyl-diphospho-N-acetylmuramoyl-(N-acetylglucosamine)- (EC 6.3.1.2), encoded by B801_RS0101800.
- NADH + H+ + 10-methyl-trans-undec-2-enoyl-ACP -> NAD + 10-methyl-undecanoyl-ACP in the cytosol_0. 10-methyl-trans-undec-2-enoyl-ACP:NAD+ oxidoreductase (A-specific) (EC 1.3.1.0), encoded by B801_RS0103810.
- NADH + H+ + 6-methyl-trans-hept-2-enoyl-ACP -> NAD + 6-methyl-heptanoyl-ACP in the cytosol_0. 6-methyl-trans-hept-2-enoyl-ACP:NAD+ oxidoreductase (A-specific) (EC 1.3.1.0), encoded by B801_RS0103810.
- NADP + 5alpha-Cholestan-3-one <-> NADPH + H+ + Cholestenone in the cytosol_0. 5alpha cholestan 3 one NADP plus delta4 oxidoreductase (EC 1.3.1.22), encoded by WP_017399436.1.
- H+ + dATP + GMP <-> GDP + dADP in the cytosol_0. guanylate kinase (GMP:dATP), encoded by B801_RS0118655 or WP_002116973.1.
- NAD + 5beta-Cholestane-3alpha,7alpha,26-triol <-> NADH + H+ + 3alpha,7alpha-Dihydroxy-5beta-cholestan-26-al in the cytosol_0. rxn03282 (EC 1.1.1.1), encoded by B801_RS0109165 or WP_017398832.1 or WP_017399451.1 or B801_RS0104745 or WP_001038512.1 or WP_017398424.1 or WP_000931664.1 or B801_RS0100245 or B801_RS0115635 or WP_002116403.1 or WP_017398912.1.
- NADH + H+ + (2E)-Octenoyl-CoA -> NAD + Octanoyl-CoA in the cytosol_0. acyl-CoA dehydrogenase (octanoyl-CoA), encoded by B801_RS0110350.
- -> RNA transcription in the cytosol_0. RNA transcription, encoded by B801_RS0102655 and B801_RS0101745 and unknown gene and B801_RS0102905 and unknown gene and B801_RS0102660 and B801_RS0118055 and (WP_002116414.1 or B801_RS0115615) and unknown gene and B801_RS0118600 and unknown gene and B801_RS0107400 and (WP_005063921.1 or B801_RS0111010).
- 24 UDP-glucose + Anteisoheptadecanoyllipoteichoic acid (n=24), linked, unsubstituted <-> 24 UDP + Anteisoheptadecanoyllipoteichoic acid (n=24), linked, glucose substituted in the cytosol_0. anteisoheptadecanoyl-lipoteichoic acid synthesis (n=24), linked, glucose substituted (EC 2.4.1.52), encoded by B801_RS0110810 or B801_RS0116630.
- ADP + Phosphate + 3-Hydroxypropanoyl-CoA <-> ATP + CoA + H+ + Hydracrylic acid in the cytosol_0. rxn02260 (EC 3.1.2.4, 6.2.1.-), encoded by B801_RS0109610 or B801_RS0111640.
- H2O + 1,4-Lactone <-> H+ + 4-Hydroxyacid in the cytosol_0. 1,4-Lactone hydroxyacylhydrolase (EC 3.1.1.25), encoded by WP_002120328.1.
- NADPH + O2 + H+ + Quinine <-> H2O + NADP + 3-Hydroxyquinine in the cytosol_0. quinine, NADPH2:oxygen oxidoreductase (EC 1.14.13.67), encoded by WP_017399430.1.
- 2 RSH + ROOH <-> H2O + Alcohol + R-S-S-R in the cytosol_0. thiol-containing-reductant:hydroperoxide oxidoreductase (EC 1.11.1.15), encoded by WP_003652649.1 or WP_017399476.1 or WP_017399250.1 or WP_017398876.1.
- ATP + Protein tyrosine <-> ADP + Protein tyrosine phosphate in the cytosol_0. ATP:[protein]-L-tyrosine O-phosphotransferase (receptor-type) (EC 2.7.10.1, 2.7.10.2, 2.7.12.1), encoded by WP_017398613.1 or WP_017400164.1 or WP_002121907.1 or WP_017399950.1 or WP_002121094.1.
- H2O + Ala-Leu -> L-Alanine + L-Leucine in the cytosol_0. aminopeptidase (EC 3.4.13.18), encoded by (B801_RS0117350 or WP_002118165.1 or B801_RS0101670) or B801_RS0115255 or (B801_RS0100215 or B801_RS0101820) or B801_RS0101400.
- H2O + 3',5'-Cyclic nucleotide <-> Nucleoside 5'-phosphate in the cytosol_0. 3',5'-Cyclic-nucleotide 5'-nucleotidohydrolase (EC 3.1.4.17), encoded by B801_RS0115355 or WP_017399634.1.
- NAD + Secondary alcohol <-> NADH + H+ + Ketone in the cytosol_0. Secondary_alcohol:NAD+ oxidoreductase (EC 1.1.1.1), encoded by B801_RS0104745 or WP_001038512.1 or B801_RS0109165 or WP_017398832.1 or WP_017399451.1 or WP_017398912.1 or B801_RS0100245 or WP_002116403.1 or B801_RS0115635 or WP_000931664.1 or WP_017398424.1.
- NADH + H+ + (2E)-Tetradecenoyl-CoA -> NAD + Myristoyl-CoA in the cytosol_0. acyl-CoA dehydrogenase (tetradecanoyl-CoA), encoded by B801_RS0110350.
- 24 UDP-glucose + Myristoyllipoteichoic acid (n=24), linked, unsubstituted <-> 24 UDP + Myristoyllipoteichoic acid (n=24), linked, glucose substituted in the cytosol_0. myristoyl-lipoteichoic acid synthesis (n=24), linked, glucose substituted (EC 2.4.1.52), encoded by B801_RS0110810 or B801_RS0116630.
- ATP + CoA + fa12 -> PPi + AMP + fa12coa in the cytosol_0. FACOAL170(anteiso) (EC 6.2.1.3), encoded by B801_RS0114980 or B801_RS0103225 or B801_RS0106385 or WP_002121274.1 or B801_RS0111590 or B801_RS0111575.
- O2 + 2-Octaprenyl-6-methoxyphenol -> H2O + 2-Octaprenyl-6-methoxy-1,4-benzoquinone in the cytosol_0. 2-octaprenyl-6-methoxyphenol hydroxylase, encoded by B801_RS0102065.
- -> Protein biosynthesis in the cytosol_0. Protein biosynthesis, encoded by B801_RS0118610 and B801_RS0113480 and B801_RS0115515 and B801_RS0112475 and B801_RS0102650 and B801_RS0118095 and B801_RS0115700 and B801_RS0118165 and B801_RS0118115 and B801_RS0103840 and B801_RS0118125 and B801_RS0118110 and B801_RS0102530 and B801_RS0100900 and B801_RS0118380 and B801_RS0118170 and B801_RS0118130 and B801_RS0116810 and unknown gene and B801_RS0115765 and B801_RS0102280 and B801_RS0111015 and B801_RS0112480 and B801_RS0118385 and B801_RS0118070 and B801_RS0118085 and B801_RS0111085 and B801_RS0111460 and B801_RS0100890 and B801_RS0115995 and B801_RS0102525 and B801_RS0101665 and unknown gene and B801_RS0113470 and B801_RS0109755 and B801_RS0118050 and B801_RS0112245 and (B801_RS0103170 or B801_RS0107860) and B801_RS0115685 and B801_RS0118120 and B801_RS0101245 and B801_RS0113875 and B801_RS0118155 and B801_RS0113430 and B801_RS0103025 and B801_RS0113520 and B801_RS0112060 and B801_RS0118160 and B801_RS0118830 and B801_RS0115990 and B801_RS0118105 and B801_RS0103475 and B801_RS0118135 and (WP_005066547.1 or B801_RS0109265) and B801_RS0118150 and B801_RS0118100 and B801_RS0116605 and B801_RS0118185 and B801_RS0115705 and B801_RS0118140 and B801_RS0102645 and B801_RS0118065 and B801_RS0113485 and B801_RS0118175 and B801_RS0103480 and B801_RS0118180 and B801_RS0118595 and B801_RS0100895 and B801_RS0118075 and B801_RS0115985 and B801_RS0103755 and B801_RS0118090 and B801_RS0102640 and B801_RS0118060 and B801_RS0113465 and B801_RS0108255 and B801_RS0118145.
- D-Fuconate <-> H2O + 2-Dehydro-3-deoxy-D-fuconate in the cytosol_0. D-Fuconate hydro-lyase (EC 4.2.1.67), encoded by WP_017398437.1.
- ATP + Anthranilate <-> PPi + H+ + N-Adenylylanthranilate in the cytosol_0. ATP:anthranilate N-adenylyltransferase (EC 2.7.7.55), encoded by B801_RS0113145.
- H2O + 2-Acyl-sn-glycero-3-phosphoglycerol tetradec-7-enoyl -> H+ + Glycerophosphoglycerol + tetradecenoate in the cytosol_0. Lysophospholipase L2 (2-acylglycerophosphoglycerol, n-C14:1) (EC 3.1.1.5), encoded by WP_002115207.1 or B801_RS0100250 or B801_RS0101785 or B801_RS0101580 or B801_RS0104790.
- H2O [cytosol_0] + ATP [cytosol_0] + 2 Citrate [extracellular_0] + fe3 [extracellular_0] -> ADP [cytosol_0] + Phosphate [cytosol_0] + H+ [cytosol_0] + 2 Citrate [cytosol_0] + fe3 [cytosol_0]. iron (III) dicitrate transport via ABC system, encoded by B801_RS0114810.
- Citrate <-> Isocitrate in the cytosol_0. citrate hydroxymutase (EC 4.2.1.3), encoded by B801_RS0100670 and (WP_017399905.1 or B801_RS0113255) and unknown gene and B801_RS0100670 and unknown gene.
- H2O + [Acetyl-CoA carboxylase] phosphate <-> Phosphate + H+ + [Acetyl-CoA carboxylase] in the cytosol_0. [Acetyl-CoA carboxylase] phosphate phosphohydrolase (EC 3.1.3.44), encoded by WP_002120825.1 or WP_005804696.1.
- NADH + H+ + (2E)-Hexadecenoyl-CoA -> NAD + Palmitoyl-CoA in the cytosol_0. acyl-CoA dehydrogenase (hexadecanoyl-CoA), encoded by B801_RS0110350.
- H2O + Adenosine 3-5-bisphosphate -> Phosphate + AMP in the cytosol_0. Adenosine 3 5 bisphosphate 3 phosphohydrolase (EC 3.1.3.7), encoded by B801_RS0109745.
- 45 UDP-glucose + Prenol-45n teichoic acid <-> 45 UDP + Prenol-45n teichoic acid-glucose substituted in the cytosol_0. Poly(glycerol-phosphate) alpha-glucosyltransferase (EC 2.4.1.52), encoded by B801_RS0110810 or B801_RS0116630.
- O2 + FMNH2 + butanesulfonate -> H2O + FMN + H+ + Sulfite + Butanal in the cytosol_0. FMNH2-dependent monooxygenase (butanesulfonate) (EC 1.14.14.5), encoded by B801_RS0116845 or WP_005071784.1.
- NADH + H+ + (2E)-Decenoyl-CoA -> NAD + Decanoyl-CoA in the cytosol_0. acyl-CoA dehydrogenase (decanoyl-CoA), encoded by B801_RS0110350.
- 24 UDP-glucose + Anteisopentadecanoyllipoteichoic acid (n=24), linked, unsubstituted <-> 24 UDP + Anteisopentadecanoyllipoteichoic acid (n=24), linked, glucose substituted in the cytosol_0. anteisopentadecanoyl-lipoteichoic acid synthesis (n=24), linked, glucose substituted (EC 2.4.1.52), encoded by B801_RS0116630 or B801_RS0110810.
- UDP-glucosamine <-> UDP-galactosamine in the cytosol_0. UDPglucosamine 4-epimerase (EC 5.1.3.16), encoded by B801_RS0104995.
- H2O + O2 + L-Lysine <-> NH3 + H2O2 + 2-Aminoadipate 6-semialdehyde in the cytosol_0. L-lysine:oxygen 6-oxidoreductase (deaminating) (EC 1.4.3.20), encoded by WP_017398873.1.
- ALCTT <-> 2-Oxo-3-hydroxyisovalerate in the cytosol_0. 2-Acetolactate methylmutase (EC 5.4.99.3), encoded by WP_002115094.1 or B801_RS0103855.
- H2O + NAD + 2-Oxoaldehyde <-> NADH + 2 H+ + 2-Oxo acid in the cytosol_0. 2-Oxoaldehyde:NAD+ 2-oxidoreductase (EC 1.2.1.23), encoded by WP_017400402.1 or WP_017398892.1.
- H+ + 2-Oxo acid <-> CO2 + RCHO in the cytosol_0. 2 oxo acid carboxy lyase aldehyde forming (EC 4.1.1.1), encoded by WP_017399292.1 or B801_RS0107735.
- ATP + Phycite <-> ADP + D-Erythritol 4-phosphate in the cytosol_0. ATP:erythritol 4-phosphotransferase (EC 2.7.1.27), encoded by WP_017399637.1 or B801_RS0110670.
- H2O + 5-Hydroxyisourate -> CO2 + H+ + (R)-Allantoin in the cytosol_0. rxn04132, encoded by unknown gene.
- NADH + 2 O2 + 2 NO <-> NAD + H+ + 2 Nitrate in the cytosol_0. nitric oxide, NAD(P)H2:oxygen oxidoreductase (EC 1.14.12.17), encoded by B801_RS0118205.
- NADPH + 2 O2 + 2 NO <-> NADP + H+ + 2 Nitrate in the cytosol_0. nitric oxide, NADPH2:oxygen oxidoreductase (EC 1.14.12.17), encoded by B801_RS0118205.
- ATP + Viomycin <-> ADP + H+ + O-Phosphoviomycin in the cytosol_0. ATP:viomycin O-phosphotransferase (EC 2.7.1.103), encoded by WP_017399635.1 or B801_RS0110630 or WP_002114723.1 or WP_002118962.1.
- O2 + Taurine + FMNH2 -> H2O + FMN + H+ + Sulfite + Aminoacetaldehyde in the cytosol_0. FMN-dependent monooxygenase (taurine) (EC 1.14.14.5), encoded by WP_005071784.1 or B801_RS0116845.
- H2O + NAD + Aminoacetaldehyde -> NADH + Glycine + 2 H+ in the cytosol_0. aldehyde dehydrogenase (aminoacetaldehyde, NAD), encoded by B801_RS0105870 or B801_RS0107725 or B801_RS0100260 or B801_RS0106855 or WP_017399291.1 or WP_017399051.1 or WP_004791594.1 or WP_017398807.1 or B801_RS0108680 or B801_RS0117775.
- H2O + Se-Adenosylselenohomocysteine <-> Adenosine + Selenohomocysteine in the cytosol_0. Se-Adenosylselenohomocysteine hydrolase (EC 3.3.1.1), encoded by WP_017399285.1 or WP_017398913.1 or B801_RS0112625 or B801_RS0104760 or WP_017399831.1.
- D-Glucose <-> D-Fructose in the cytosol_0. D glucose aldose ketose isomerase (EC 5.3.1.5), encoded by B801_RS0117055 or WP_017400313.1.
- D-mannose-6-phosphate <-> D-fructose-6-phosphate in the cytosol_0. D mannose 6 phosphate aldose ketose isomerase (EC 5.3.1.8), encoded by B801_RS0105850.
- ADP + D-fructose-6-phosphate <-> AMP + 2 H+ + D-fructose-1,6-bisphosphate in the cytosol_0. ADP:D-fructose-6-phosphate 1-phosphotransferase (EC 2.7.1.146), encoded by B801_RS0117455.
- D-glucose-6-phosphate <-> D-fructose-6-phosphate in the cytosol_0. D glucose 6 phosphate aldose ketose isomerase (EC 5.3.1.9), encoded by WP_017400313.1 or B801_RS0117055.
- H2O + D-Fructose 2,6-bisphosphate <-> Phosphate + 2 H+ + D-fructose-6-phosphate in the cytosol_0. beta D fructose 2 6 bisphosphate 2 phosphohydrolase (EC 3.1.3.46), encoded by B801_RS0104340.
- H2O + 2-Acyl-sn-glycero-3-phosphoethanolamine tetradec-7-enoyl -> H+ + Glycerophosphoethanolamine + tetradecenoate in the cytosol_0. Lysophospholipase L2 (2-acylglycerophosphoethanolamine, n-C14:1) (EC 3.1.1.5), encoded by B801_RS0101785 or B801_RS0100250 or WP_002115207.1 or B801_RS0104790 or B801_RS0101580.
- H2O2 + Methanol <-> 2 H2O + Formaldehyde in the cytosol_0. methanol hydrogen peroxide oxidoreductase (EC 1.11.1.21, 1.11.1.6, 1.11.1.7), encoded by (WP_017399958.1 or WP_017398847.1 or B801_RS0113715 or B801_RS0103270 or B801_RS0104245 or B801_RS0106315) or (WP_014208122.1 or WP_005309671.1 or B801_RS0103270 or WP_017400373.1).
- NAD + Formaldehyde + Mycothiol <-> NADH + H+ + S-Formylmycothiol in the cytosol_0. formaldehyde:NAD+ oxidoreductase (mycothiol-formylating) (EC 1.2.1.-, 1.2.1.66), encoded by WP_016142294.1 or B801_RS0103375.
- 2-Dehydropantoate <-> Formaldehyde + 3-Methyl-2-oxobutanoate in the cytosol_0. 2 dehydropantoate formaldehyde lyase 3 methyl 2 oxobutanoate forming (EC 2.1.2.11, 4.1.2.12), encoded by B801_RS0100970.
- ATP + Protein histidine <-> ADP + H+ + Protein N-pros-phosphohistidine in the cytosol_0. ATP:protein-L-histidine N(pi)-phosphotransferase (EC 2.7.13.1), encoded by WP_005066132.1 or B801_RS0103655.
- ATP + CoA + fa1 -> PPi + AMP + fa1coa in the cytosol_0. FACOAL140(ISO) (EC 6.2.1.3), encoded by WP_002121274.1 or B801_RS0111590 or B801_RS0111575 or B801_RS0114980 or B801_RS0103225 or B801_RS0106385.
- 24 UDP-glucose + Isotetradecanoyllipoteichoic acid (n=24), linked, unsubstituted <-> 24 UDP + Isotetradecanoyllipoteichoic acid (n=24), linked, glucose substituted in the cytosol_0. isotetradecanoyl-lipoteichoic acid synthesis (n=24), linked, glucose substituted (EC 2.4.1.52), encoded by B801_RS0116630 or B801_RS0110810.
- H2O + L-Arginyl-protein <-> NH3 + Protein L-citrulline in the cytosol_0. Protein arginine iminohydrolase (EC 3.5.3.15), encoded by WP_017399860.1 or B801_RS0112875.
- 2 DMAPP + Aspulvinone E <-> 2 PPi + 2 H+ + Aspulvinone H in the cytosol_0. Dimethylallyl-diphosphate:aspulvinone-E dimethylallyltransferase (EC 2.5.1.35), encoded by B801_RS0101790.
- H2O + Digallate <-> H+ + 2 Gallate in the cytosol_0. digallate acylhydrolase (EC 3.1.1.20), encoded by WP_017399608.1 or WP_017399582.1.
- CMP-N-acetylneuraminate + GM2 <-> CMP + H+ + GD2 in the cytosol_0. rxn06750 (EC 2.4.99.8), encoded by B801_RS0115855.
- H+ + Benzylpenicilloic acid <-> H2O + Penicillin G in the cytosol_0. rxn11599 (EC 3.5.2.6), encoded by B801_RS0101865 or B801_RS0109340.
- H+ + Malonate -> CO2 + Acetate in the cytosol_0. malonate carboxy lyase biotin independentbiotin dependent (EC 4.1.1.88, 4.1.1.89), encoded by B801_RS0106110 and unknown gene and B801_RS0106125 and B801_RS0106105 and B801_RS0106115 and unknown genes.
- O2 + FMNH2 + ethanesulfonate -> H2O + FMN + H+ + Acetaldehyde + Sulfite in the cytosol_0. FMNH2-dependent monooxygenase (ethanesulfonate), encoded by WP_005071784.1 or B801_RS0116845.
- NADH + H+ + 4-methyl-trans-pent-2-enoyl-ACP -> NAD + 4-methyl-pentanoyl-ACP in the cytosol_0. 4-methyl-trans-pent-2-enoyl-ACP:NAD+ oxidoreductase (A-specific) (EC 1.3.1.0), encoded by B801_RS0103810.
- NADH + H+ + 12-methyl-trans-tridec-2-enoyl-ACP -> NAD + 12-methyl-tridecanoyl-ACP in the cytosol_0. 12-methyl-trans-tridec-2-enoyl-ACP:NAD+ oxidoreductase (A-specific) (EC 1.3.1.0), encoded by B801_RS0103810.
- Protein serine <-> [Protein]-D-serine in the cytosol_0. [Protein]-L-serine epimerase (EC 5.1.1.16), encoded by WP_017398987.1 or B801_RS0105385 or WP_017398752.1 or B801_RS0103120.
- ATP + CoA + fa11 -> PPi + AMP + fa11coa in the cytosol_0. FACOAL170(ISO) (EC 6.2.1.3), encoded by WP_002121274.1 or B801_RS0111590 or B801_RS0111575 or B801_RS0114980 or B801_RS0103225 or B801_RS0106385.
- ATP + DPG <-> ADP + Phosphate + H+ + cDPG in the cytosol_0. cyclic 2,3-diphosphoglycerate synthase (EC 4.6.1.-), encoded by B801_RS0105055 or WP_017398954.1.
- CMP-N-acetylneuraminate + alpha-N-Acetylneuraminyl-2,3-beta-D-galactosyl-R <-> CMP + H+ + alpha-N-Acetylneuraminyl-2,8-alpha-N-acetylneuraminyl-2,3-beta-D- galactosyl-R in the cytosol_0. CMP N acetylneuraminate alpha N acetylneuraminyl 2 3 beta D galactoside alpha 2 8 N acetylneuraminyltransferase (EC 2.4.99.8), encoded by B801_RS0115855.
- H2O + H+ + L-2-Lysophosphatidylethanolamine -> Glycerophosphoethanolamine + ocdca in the cytosol_0. Lysophospholipase L1 (2-acylglycerophosphoethanolamine, n-C18:0) (periplasm) (EC 3.1.1.5), encoded by B801_RS0101785 or WP_002115207.1 or B801_RS0100250 or B801_RS0104790 or B801_RS0101580.
- Retinol <-> 11-cis-Retinol in the cytosol_0. all-trans-Retinol 11-cis-trans-isomerase (EC 5.2.1.7), encoded by WP_017398730.1.
- Acetyl-CoA + Chloramphenicol <-> CoA + Chloramphenicol 3-acetate in the cytosol_0. Acetyl-CoA:chloramphenicol O3-acetyltransferase (EC 2.3.1.28), encoded by B801_RS0103600 or WP_002114709.1.
- H2O + S-Methyl-3-phospho-1-thio-D-glycerate <-> Phosphate + H+ + S-Methyl-1-thio-D-glycerate in the cytosol_0. S-Methyl-3-phospho-1-thio-D-glycerate phosphohydrolase (EC 3.1.3.14), encoded by WP_017400298.1 or B801_RS0115465 or WP_017398768.1 or B801_RS0105380 or B801_RS0112275.
- 24 UDP-glucose + Isohexadecanoyllipoteichoic acid (n=24), linked, unsubstituted <-> 24 UDP + Isohexadecanoyllipoteichoic acid (n=24), linked, glucose substituted in the cytosol_0. isohexadecanoyl-lipoteichoic acid synthesis (n=24), linked, glucose substituted (EC 2.4.1.52), encoded by B801_RS0110810 or B801_RS0116630.
- 3-Lysolecithin <-> 2-Lysolecithin in the cytosol_0. Lysolecithin 2,3-acylmutase (EC 5.4.1.1), encoded by WP_002121981.1 or B801_RS0112685.
- 24 UDP-glucose + Isoheptadecanoyllipoteichoic acid (n=24), linked, unsubstituted <-> 24 UDP + Isoheptadecanoyllipoteichoic acid (n=24), linked, glucose substituted in the cytosol_0. isoheptadecanoyl-lipoteichoic acid synthesis (n=24), linked, glucose substituted (EC 2.4.1.52), encoded by B801_RS0116630 or B801_RS0110810.
- ATP + CoA + fa3 -> PPi + AMP + fa3coa in the cytosol_0. FACOAL150(ISO) (EC 6.2.1.3), encoded by B801_RS0106385 or B801_RS0103225 or B801_RS0114980 or B801_RS0111575 or B801_RS0111590 or WP_002121274.1.
- ADP + beta-L-Aldose 1-phosphate <-> Phosphate + H+ + ADP-aldose in the cytosol_0. ADP:alpha-D-aldose-1-phosphate adenylyltransferase (EC 2.7.7.36), encoded by WP_002117513.1.
- NAD + Dihydrolipoamide <-> NADH + H+ + Lipoamide in the cytosol_0. Dihydrolipoamide:NAD+ oxidoreductase (EC 1.8.1.4), encoded by B801_RS0116775 or B801_RS0115530 or B801_RS0110130.
- UDP-galactose + D-Galactosyl-1,4-beta-D-glucosyl-R <-> UDP + D-Galactosyl-1,3-beta-D-galactosyl-1,4-beta-D-glucosyl-R in the cytosol_0. UDPgalactose D galactosyl 1 4 beta D glucosyl R beta 1 3 galactosyltransferase (EC 2.4.1.179), encoded by B801_RS0109960 or WP_002122187.1.
- H2O + 2-tetradec-7-enoyl-sn-glycerol 3-phosphate -> 2 H+ + Glycerol-3-phosphate + tetradecenoate in the cytosol_0. Lysophospholipase L2 (2-acylglycerophosphotidate, n-C14:1) (EC 3.1.1.5), encoded by WP_002115207.1 or B801_RS0100250 or B801_RS0101785 or B801_RS0104790 or B801_RS0101580.
- H2O + N-Substituted aminoacyl-tRNA <-> H+ + tRNA + N-Substituted amino acid in the cytosol_0. Aminoacyl-tRNA aminoacylhydrolase (EC 3.1.1.29), encoded by B801_RS0117465.
- O2 + FMNH2 + Isethionate -> H2O + FMN + H+ + Sulfite + Glycolaldehyde in the cytosol_0. FMNH2-dependent monooxygenase (EC 1.14.14.5), encoded by WP_005071784.1 or B801_RS0116845.
- H+ + Tartrate -> CO2 + Glycerate in the cytosol_0. R tartrate carboxy lyase D glycerate forming (EC 4.1.1.73), encoded by B801_RS0112410 and B801_RS0112410.
- NADH + H+ + 8-methyl-trans-non-2-enoyl-ACP -> NAD + 8-methyl-nonanoyl-ACP in the cytosol_0. 8-methyl-trans-non-2-enoyl-ACP:NAD+ oxidoreductase (A-specific) (EC 1.3.1.0), encoded by B801_RS0103810.
- ATP + Deoxy-5-methylcytidylate <-> ADP + 5-Methyldeoxycytidine diphosphate in the cytosol_0. ATP:5-methyldeoxycytidine-5'-phosphate phosphotransferase (EC 2.7.4.19), encoded by WP_000852257.1.
- ATP + NH3 + Undecaprenyl-diphospho-N-acetylmuramoyl--N-acetylglucosamine-L-ala-D-glu-meso-2-6-diaminopimeloyl-D-ala-D-ala -> ADP + Phosphate + H+ + Undecaprenyl-diphospho-N-acetylmuramoyl-(N-acetylglucosamine)-L-alanyl-D-glutaminyl-meso-2,6-diaminopimeloyl-D-alanyl-D-alanine in the cytosol_0. Undecaprenyl-diphospho-N-acetylmuramoyl-(N-acetylglucosamine)- (EC 6.3.1.2), encoded by B801_RS0101800.
- NADH + H+ + (2E)-Dodecenoyl-CoA -> NAD + Lauroyl-CoA in the cytosol_0. acyl-CoA dehydrogenase (dodecanoyl-CoA), encoded by B801_RS0110350.
- AMP + Triphosphate <-> ADP + PPi in the cytosol_0. adenylate kinase (Inorganic triphosphate), encoded by WP_002117671.1 or B801_RS0102150.
- H2O + 5-Hydroxyisourate -> CO2 + H+ + Allantoin in the cytosol_0. rxn04133, encoded by unknown gene.
- H2O + Allantoin <-> Allantoate in the cytosol_0. Allantoin amidohydrolase (EC 3.5.2.5), encoded by WP_017399854.1.
- Phosphate + N-Acetyl-D-mannosamine <-> H2O + N-Acetylmannosamine 6-phosphate in the cytosol_0. rxn01952 (EC 3.1.3.-), encoded by WP_017399790.1.
- 24 UDP-glucose + Stearoyllipoteichoic acid (n=24), linked, unsubstituted <-> 24 UDP + Stearoyllipoteichoic acid (n=24), linked, glucose substituted in the cytosol_0. stearoyl-lipoteichoic acid synthesis (n=24), linked, glucose substituted (EC 2.4.1.52), encoded by B801_RS0116630 or B801_RS0110810.
- NADP + Protein dithiol <-> NADPH + H+ + Protein disulfide in the cytosol_0. protein dithiol NADP plus oxidoreductase (EC 1.8.1.8), encoded by B801_RS0112820.
- H2O + Cystathionine -> NH3 + Pyruvate + Homocysteine in the cytosol_0. Cystathionine L-homocysteine-lyase (deaminating) (EC 4.4.1.8), encoded by B801_RS0118195 or WP_017400436.1.
- NADP + H+ + Reducedferredoxin <-> NADPH + Oxidizedferredoxin in the cytosol_0. Ferredoxin:NADP+ oxidoreductase (EC 1.18.1.2), encoded by WP_017399813.1 or B801_RS0111995 or B801_RS0101505 or WP_017399772.1 or WP_002118187.1.
- NADH + H+ + trans-Octodec-2-enoyl-ACP -> NAD + Octodecanoyl-ACP in the cytosol_0. trans-Octodec-2-enoyl-ACP:NAD+ oxidoreductase (A-specific) (EC 1.3.1.0), encoded by B801_RS0103810.
- O2 + 2 Isobutyryl-CoA -> 2 H2O + 2 Methacrylyl-CoA in the cytosol_0. 2-Methylpropanoyl-CoA:oxygen 2,3-oxidoreductase (EC 1.3.99.2), encoded by B801_RS0111650 or B801_RS0118040 or B801_RS0117710 or B801_RS0111585 or B801_RS0101430 or B801_RS0106470 or B801_RS0106525 or B801_RS0100765 or B801_RS0102450 or B801_RS0101705 or B801_RS0109870.
- (R)-10-Hydroxystearate <-> H2O + Oleate in the cytosol_0. 10 Hydroxystearate 10 hydro lyase (EC 4.2.1.53), encoded by B801_RS0102480.
- CMP-N-acetylneuraminate + GM1 <-> CMP + H+ + GD1b in the cytosol_0. rxn06759 (EC 2.4.99.8), encoded by B801_RS0115855.
- H2O + Valeramide <-> NH3 + Valerate in the cytosol_0. Pentanamide amidohydrolase (EC 3.5.1.50), encoded by B801_RS0111795 or WP_017400099.1 or WP_017399760.1.
- S-Alkyl-L-cysteine S-oxide <-> Dehydroalanine + Alkyl sulfenate in the cytosol_0. S-Alkyl-L-cysteine S-oxide alkyl-sulfenate-lyase (EC 4.4.1.4), encoded by WP_017400436.1 or B801_RS0118195.
- H2O + 3-Hydroxyisobutyryl-CoA <-> CoA + 2 H+ + 3-Hydroxyisobutyrate in the cytosol_0. 3-Hydroxy-2-methylpropanoyl-CoA hydrolase (EC 3.1.2.4), encoded by B801_RS0109610 or B801_RS0111640.
- NAD + 3-Hydroxyisobutyrate <-> NADH + H+ + 3-Oxo-2-methylpropanoate in the cytosol_0. 3-Hydroxy-2-methylpropanoate:NAD+ oxidoreductase (EC 1.1.1.31), encoded by (B801_RS0116240 or WP_017399745.1 or WP_031946774.1 or B801_RS0111660) or (WP_017399683.1 or B801_RS0116395 or WP_017399765.1 or WP_017400279.1 or B801_RS0102750 or B801_RS0106485 or WP_017399136.1 or B801_RS0111840 or B801_RS0100770) or (WP_017399745.1 or B801_RS0116240 or B801_RS0111660 or WP_031946774.1).
- NAD + CoA + 3-Oxo-2-methylpropanoate <-> NADH + CO2 + Propionyl-CoA in the cytosol_0. 2-Methyl-3-oxopropanoate:NAD+ oxidoreductase (CoA-propanoylating) (EC 1.2.1.27), encoded by B801_RS0106670 or B801_RS0111665.
- NAD + 4-(Phosphonooxy)-threonine <-> NADH + CO2 + 3-Amino-2-oxopropyl phosphate in the cytosol_0. 4-(phosphonooxy)threonine:NAD oxidoreductase (EC 1.1.1.262), encoded by B801_RS0102535.
- H2O + Aryl dialkyl phosphate <-> H+ + Phenol + Dialkyl phosphate in the cytosol_0. rxn11584 (EC 3.1.8.1), encoded by B801_RS0106535 or WP_017399142.1.
- Isopentenyldiphosphate + all-trans-Hexaprenyl diphosphate -> PPi + all-trans-Heptaprenyl diphosphate + H+ in the cytosol_0. trans-hexaprenyltranstransferase (EC 2.5.1.-, 2.5.1.30), encoded by unknown gene.
- heptosyl-heptosyl-kdo2-lipidA + ATP -> phospho-heptosyl-heptosyl-kdo2-lipidA + ADP + 4 H+ in the cytosol_0. LPS heptose kinase I (LPS core synthesis), encoded by unknown gene.
- ADP-L-glycero-D-manno-heptose + phospho-heptosyl-heptosyl-kdo2-lipidA -> ADP + heptosyl-phospho-heptosyl-heptosyl-kdo2-lipidA in the cytosol_0. heptosyltransferase III (LPS core synthesis), encoded by unknown gene.
- ATP + heptosyl-phospho-heptosyl-heptosyl-kdo2-lipidA -> H+ + phospho-heptosyl-phospho-heptosyl-heptosyl-kdo2-lipidA + ADP in the cytosol_0. LPS heptose kinase II (LPS core synthesis), encoded by unknown gene.
- phospho-heptosyl-phospho-heptosyl-heptosyl-kdo2-lipidA + CMP-KDO -> CMP + kdo-phospho-heptosyl-phospho-heptosyl-heptosyl-kdo2-lipidA + H+ in the cytosol_0. 3-deoxy-D-manno-octulosonic acid transferase III (LPS core biosynthesis), encoded by unknown gene.
- 4 H+ + kdo-phospho-heptosyl-phospho-heptosyl-heptosyl-kdo2-lipidA + dTDP-rhamnose -> inner core oligosaccharide lipid A + dTDP in the cytosol_0. rhamnosyltransferase I (LPS core biosynthesis), encoded by unknown gene.
- inner core oligosaccharide lipid A + UDP-glucose -> 4 H+ + glucosyl-inner core oligosaccharide lipid A + UDP in the cytosol_0. glucosyltransferase I (LPS core synthesis), encoded by unknown gene.
- UDP-glucose + glucosyl-inner core oligosaccharide lipid A -> galactosyl-glucosyl-inner core oligosaccharide lipid A + UDP in the cytosol_0. galactosyltransferase I (LPS core synthesis), encoded by unknown gene.
- galactosyl-glucosyl-inner core oligosaccharide lipid A + UDP-glucose -> UDP + glucosyl-galactosyl-glucosyl-inner core oligosaccharide lipid A in the cytosol_0. glucosyltransferase II (LPS core synthesis), encoded by unknown gene.
- UDP-glucose + glucosyl-galactosyl-glucosyl-inner core oligosaccharide lipid A -> glucosyl-glucosyl-galactosyl-glucosyl-inner core oligosaccharide lipid A + UDP in the cytosol_0. glucosyltransferase III (LPS core synthesis), encoded by unknown gene.
- ADP-L-glycero-D-manno-heptose + glucosyl-glucosyl-galactosyl-glucosyl-inner core oligosaccharide lipid A -> ADP + core oligosaccharide lipid A in the cytosol_0. heptosyltransferase IV (LPS core synthesis), encoded by unknown gene.
- Malonyl-CoA + Anthranilate <-> CoA + N-Malonylanthranilate in the cytosol_0. Malonyl-CoA:anthranilate N-malonyltransferase (EC 2.3.1.113), encoded by B801_RS0107310 or WP_002118664.1.
- FADH2 + Tiglyl-CoA -> FAD + H+ + 2-Methylbutyryl-CoA in the cytosol_0. Branched chain acyl CoA dehydrogenase (EC 1.3.99.12), encoded by B801_RS0109865.
- O2 + 2 2-Methylbutyryl-CoA -> 2 H2O + 2 Tiglyl-CoA in the cytosol_0. (S)-2-methylbutanoyl-CoA:oxygen 2,3-oxidoreductase (EC 1.3.99.2), encoded by B801_RS0110350 or (B801_RS0109870 or B801_RS0102450 or B801_RS0101705 or B801_RS0100765 or B801_RS0106525 or B801_RS0106470 or B801_RS0101430 or B801_RS0111585 or B801_RS0118040 or B801_RS0117710 or B801_RS0111650).
- ATP + H2CO3 + Holo-[carboxylase] <-> ADP + Phosphate + H+ + Carboxybiotin-carboxyl-carrier protein in the cytosol_0. biotin-carboxyl-carrier-protein:carbon-dioxide ligase (ADP-forming) (EC 6.3.4.14), encoded by ((B801_RS0114605 or B801_RS0104840) and unknown gene and (B801_RS0114605 or B801_RS0104845) and unknown gene) or WP_017399664.1.
- Acetyl-CoA + Carboxybiotin-carboxyl-carrier protein -> Malonyl-CoA + Holo-[carboxylase] in the cytosol_0. Acetyl-CoA:carbon-dioxide ligase (ADP-forming) (EC 6.4.1.2), encoded by B801_RS0113515 and B801_RS0116465.